Fructose and mannose metabolism in Escherichia coli KTE236
Subsystem of AGORA2 Escherichia coli KTE236, a genome-scale metabolic model of Escherichia coli KTE236, version 2.01. It holds 30 reactions and 57 genes.

1. ATP:D-allose 6-phosphotransferase
   D-Allose + ATP ⇌ ADP + D-Allose 6-phosphate + H+  (cytosol)
   Genes: WP_001550961.1

2. alpha-D-mannosyl-3-phosphoglycerate phosphohydrolase
   2-(alpha-D-Mannosyl)-3-phosphoglycerate + H2O ⇌ H+ + 2(alpha-D-Mannosyl)-D-glycerate + phosphate  (cytosol)
   Genes: WP_001550836.1

3. D-Fructose 2-phosphate phosphatase
   beta-D-Fructose 2-phosphate + H2O ⇌ D-Fructose + H+ + phosphate  (cytosol)
   Genes: WP_001298457.1

4. Hexokinase (D-Fructose:ATP), EC 2.7.1.1, 2.7.1.4
   ATP + D-Fructose → ADP + D-Fructose 6-phosphate + H+  (cytosol)

5. ADP:D-fructose-6-phosphate 1-phosphotransferase
   ADP + D-Fructose 6-phosphate ⇌ AMP + D-Fructose 1,6-bisphosphate + H+  (cytosol)
   Genes: WP_001521800.1 or WP_001551941.1 or A197_RS00480

6. mannitol-1-phosphate 5-dehydrogenase, EC 1.1.1.17
   D-Mannitol 1-phosphate + NAD+ ⇌ D-Fructose 6-phosphate + H+ + NADH  (cytosol)
   Genes: (WP_000645420.1 or WP_071591500.1 or A197_RS01655) or (WP_000645420.1 or A197_RS01655 or WP_071591500.1)

7. Mannose-6-Phosphate Isomerase, EC 5.3.1.8
   D-Mannose 6-phosphate ⇌ D-Fructose 6-phosphate  (cytosol)
   Genes: A197_RS09875 or A197_RS12740 or WP_001170677.1 or A197_RS09940

8. sorbitol-6-phosphate dehydrogenase, EC 1.1.1.140
   NAD+ + D-Sorbitol 6-phosphate ⇌ D-Fructose 6-phosphate + H+ + NADH  (cytosol)
   Genes: (WP_001195423.1 or A197_RS06690 or A197_RS23100) or (A197_RS06690 or A197_RS23100 or WP_001195423.1)

9. Ketohexokinase, EC 2.7.1.3
   ATP + D-Fructose → ADP + D-Fructose 1-phosphate + H+  (cytosol)
   Genes: A197_RS23355

10. D-Fructose 1-Phosphate D-Glyceraldehyde-3-Phosphate-Lyase, EC 4.1.2.13
   D-Fructose 1-phosphate ⇌ Dihydroxyacetone phosphate + D-Glyceraldehyde  (cytosol)
   Genes: A197_RS05435 or WP_000440775.1

11. L-fuculose 1-phosphate aldolase, EC 4.1.2.17
   L-Fuculose 1-phosphate ⇌ Dihydroxyacetone phosphate + (S)-lactaldehyde  (cytosol)
   Genes: A197_RS06160 or A197_RS03955

12. Rhamnulose-1-phosphate aldolase, EC 4.1.2.19
   L-Rhamnulose 1-phosphate ⇌ Dihydroxyacetone phosphate + (S)-lactaldehyde  (cytosol)
   Genes: A197_RS23800 or WP_001179749.1

13. Triokinase, EC 2.7.1.28
   ATP + D-Glyceraldehyde → ADP + Glyceraldehyde 3-phosphate + H+  (cytosol)
   Genes: A197_RS18460

14. xylose isomerase, EC 5.3.1.5
   D-glucose ⇌ D-Fructose  (cytosol)
   Genes: (A197_RS01830 or WP_001149573.1) or (WP_000789997.1 or A197_RS23075)

15. ATP:erythritol 4-phosphotransferase
   ATP + Erythritol ⇌ ADP + D-Erythritol 4-phosphate  (cytosol)
   Genes: WP_000136788.1 or A197_RS23685

16. Fructose-2, 6-Bisphosphate 2-Phosphatase, EC 3.1.3.46
   beta-D-fructofuranose 2,6-bisphosphate(4-) + H2O → D-Fructose 6-phosphate + phosphate  (cytosol)
   Genes: A197_RS18630

17. L-fucose isomerase, EC 5.3.1.25
   L-fucose ⇌ L-fuculose  (cytosol)
   Genes: A197_RS06150 or WP_001551570.1

18. L-fuculokinase, EC 2.7.1.51
   ATP + L-fuculose → ADP + L-Fuculose 1-phosphate + H+  (cytosol)
   Genes: A197_RS06145 or WP_001551571.1

19. Fucokinase, EC 2.7.1.52
   ATP + L-fucose → ADP + L-Fucose 1-phosphate + H+  (cytosol)
   Genes: A197_RS09300 or WP_000091263.1

20. Hexokinase (D-Mannose:ATP), EC 2.7.1.1, 2.7.1.7
   ATP + D-Mannose → ADP + H+ + D-Mannose 6-phosphate  (cytosol)

21. Phosphomannomutase, EC 5.4.2.8
   D-Mannose 1-phosphate ⇌ D-Mannose 6-phosphate  (cytosol)
   Genes: A197_RS09945 or A197_RS09880

22. Mannose-1-Phosphate Guanylyltransferase (GDP), EC 2.7.7.22
   GDP + H+ + D-Mannose 1-phosphate → GDP-alpha-D-mannose(2-) + phosphate  (cytosol)
   Genes: (A197_RS09875 or A197_RS09940) or (A197_RS09875 or A197_RS09940)

23. GDP-D-Mannose Dehydratase, EC 4.2.1.47
   GDP-alpha-D-mannose(2-) → GDP-4-dehydro-6-deoxy-alpha-D-mannose(2-) + H2O  (cytosol)
   Genes: A197_RS09930 or WP_000048190.1 or A197_RS09855 or WP_001551316.1

24. GDP-L-Fucose Synthase, EC 1.1.1.271
   GDP-4-dehydro-6-deoxy-alpha-D-mannose(2-) + H+ + NADPH → GDP-L-fucose(2-) + NADP+  (cytosol)
   Genes: A197_RS09860 or A197_RS11140

25. Alpha-galactosidase (EC 3.2.1.22)
   H2O + mannotriose (beta-1,4) ⇌ D-Galactose + Melibiose  (cytosol)
   Genes: A197_RS22630

26. mannitol 1 phosphatase
   H2O + D-Mannitol 1-phosphate → D-Mannitol + phosphate  (cytosol)
   Genes: A197_RS16130

27. L-rhamnose isomerase, EC 5.3.1.14
   L-Rhamnose ⇌ L-Rhamnulose  (cytosol)
   Genes: (WP_001306645.1 or A197_RS23795) or (WP_001306645.1 or A197_RS23795)

28. rhamnulokinase, EC 2.7.1.5
   ATP + L-Rhamnulose → ADP + H+ + L-Rhamnulose 1-phosphate  (cytosol)
   Genes: A197_RS23790 or WP_001550363.1

29. salicylaldehyde:NAD+ oxidoreductase
   H2O + NAD+ + Salicylaldehyde ⇌ 2 H+ + NADH + Salicylic acid, o-Hydroxybenzoic acid  (cytosol)
   Genes: WP_000799961.1 or A197_RS02565 or WP_001289165.1

30. L-sorbose 1-phosphate reductase, EC 1.1.1.-
   NADPH + L-Sorbose 1-phosphate ⇌ NADP+ + D-Sorbitol 6-phosphate  (cytosol)
   Genes: A197_RS23125 or WP_000858557.1 or WP_000853191.1

Genes: WP_001550961.1, WP_001521800.1, WP_001551941.1, A197_RS00480, WP_001550836.1, WP_001298457.1, WP_000136788.1, A197_RS23685, A197_RS05435, WP_000440775.1, A197_RS18630, A197_RS06150, WP_001551570.1, A197_RS06145, WP_001551571.1, A197_RS06160, A197_RS03955, A197_RS09300, WP_000091263.1, A197_RS09860, A197_RS11140, A197_RS09930, WP_000048190.1, A197_RS09855, WP_001551316.1, A197_RS23355, WP_000645420.1, WP_071591500.1, A197_RS01655, A197_RS09875, A197_RS09940, A197_RS12740, WP_001170677.1, A197_RS22630, A197_RS16130, A197_RS09945, A197_RS09880, WP_001306645.1, A197_RS23795, A197_RS23790, WP_001550363.1, A197_RS23800, WP_001179749.1, WP_001195423.1, A197_RS06690, A197_RS23100, WP_000799961.1, A197_RS02565, WP_001289165.1, A197_RS23125, WP_000858557.1, WP_000853191.1, A197_RS18460, A197_RS01830, WP_001149573.1, WP_000789997.1, A197_RS23075